One subsystem of EMBL GEMs Actinomyces polynesiensis MS2, a genome-scale metabolic model of Actinomyces polynesiensis MS2: 21 reactions and 28 genes.
The model file names no subsystems; reactions are grouped by the subsystem or pathway that their identifiers have in BiGG, VMH, KEGG or MetaCyc, so a group may be only a fragment of its pathway.

- Ethanol + NADP+ ⇌ Acetaldehyde + H+ + NADPH in the cytosol. Alcohol dehydrogenase (ethanol, NADP) (EC 1.1.1.1, 1.1.1.184, 1.1.1.2), encoded by WP_043534412.1 or WP_043535790.1.
- D-Glycerate 2-phosphate ⇌ H2O + Phosphoenolpyruvate in the cytosol. Enolase (EC 4.2.1.11), encoded by WP_043535965.1.
- ADP + H+ + Phosphoenolpyruvate → ATP + Pyruvate in the cytosol. Pyruvate kinase (EC 2.7.1.40), encoded by WP_043535045.1.
- L-Lactate + NAD+ ⇌ H+ + NADH + Pyruvate in the cytosol. L-lactate dehydrogenase (EC 1.1.1.27), encoded by WP_043534238.1.
- NAD+ + Dihydrolipolprotein → H+ + NADH + Lipoylprotein in the cytosol. Glycine-cleavage complex (EC 1.8.1.4), encoded by WP_043535299.1.
- GTP + Oxaloacetate → CO2 + GDP + Phosphoenolpyruvate in the cytosol. PEPCK re (EC 4.1.1.32), encoded by WP_043535757.1.
- D-Glycerate 2-phosphate ⇌ 3-Phospho-D-glycerate in the cytosol. Phosphoglycerate mutase (EC 5.4.2.12), encoded by WP_043534424.1 or WP_043536912.1 or WP_052450603.1.
- 3-Phospho-D-glycerate + ATP ⇌ 3-Phospho-D-glyceroyl phosphate + ADP in the cytosol. Phosphoglycerate kinase (EC 2.7.2.3), encoded by WP_043535084.1.
- Glyceraldehyde 3-phosphate + NAD+ + Phosphate ⇌ 3-Phospho-D-glyceroyl phosphate + H+ + NADH in the cytosol. Glyceraldehyde-3-phosphate dehydrogenase (EC 1.2.1.59), encoded by WP_043535083.1 or WP_043535446.1.
- D-Fructose 1,6-bisphosphate ⇌ Dihydroxyacetone phosphate + Glyceraldehyde 3-phosphate in the cytosol. Fructose-bisphosphate aldolase (EC 4.1.2.13), encoded by WP_043534268.1 or WP_043535831.1.
- Dihydroxyacetone phosphate ⇌ Glyceraldehyde 3-phosphate in the cytosol. Triose-phosphate isomerase (EC 5.3.1.1), encoded by WP_043535084.1 or WP_043535085.1.
- D-Glucose 6-phosphate + H2O → D-Glucose + Phosphate in the cytosol. Glucose-6-phosphate phosphatase (EC 3.1.3.9), encoded by WP_082031357.1.
- ATP + D-Glucose → ADP + D-Glucose 6-phosphate + H+ in the cytosol. Hexokinase (D-glucose:ATP) (EC 2.7.1.2), encoded by WP_043535242.1 or WP_052450591.1 or WP_082031355.1.
- D-Glucose 6-phosphate ⇌ D-Fructose 6-phosphate in the cytosol. Glucose-6-phosphate isomerase (EC 5.3.1.9), encoded by WP_043535941.1.
- ATP + D-Fructose 6-phosphate → ADP + D-Fructose 1,6-bisphosphate + H+ in the cytosol. Phosphofructokinase (EC 2.7.1.11), encoded by WP_043534548.1 or WP_043535946.1 or WP_043536577.1.
- D-Fructose 6-phosphate + Diphosphate → D-Fructose 1,6-bisphosphate + H+ + Phosphate in the cytosol. Phosphofructokinase (ppi-dependent (EC 2.7.1.90), encoded by WP_043536577.1.
- Glycogen → Branching glycogen in the cytosol. 1,4-alpha-glucan branching enzyme (glycogen -> bglycogen) (EC 2.4.1.18), encoded by WP_043535525.1.
- Branching glycogen → Glycogen in the cytosol. Glycogen debranching enzyme (bglycogen -> glycogen) (EC 2.4.1.18), encoded by WP_043535268.1.
- Glycogen + Phosphate → D-Glucose 1-phosphate in the cytosol. Glycogen phosphorylase, encoded by WP_043535525.1 or WP_052450642.1.
- ATP + D-Glucose 1-phosphate + H+ → ADPglucose + Diphosphate in the cytosol. Glucose-1-phosphate adenylyltransferase (EC 2.7.7.27), encoded by WP_043535322.1.
- ADPglucose → ADP + Glycogen + H+ in the cytosol. Glycogen synthase (ADPGlc) (EC 2.4.1.21), no gene assigned.

Genes: WP_043534412.1, WP_043535790.1, WP_043535965.1, WP_043534268.1, WP_043535831.1, WP_082031357.1, WP_043535083.1, WP_043535446.1, WP_043535299.1, WP_043535525.1, WP_052450642.1, WP_043535268.1, WP_043535322.1, WP_043535242.1, WP_052450591.1, WP_082031355.1, WP_043534238.1, WP_043535757.1, WP_043534548.1, WP_043535946.1, WP_043536577.1, WP_043535941.1, WP_043535084.1, WP_043534424.1, WP_043536912.1, WP_052450603.1, WP_043535045.1, WP_043535085.1

Subsystem: Glycolysis / Gluconeogenesis